One subsystem of 91891.57 (emmamglass/PATHGENN), a genome-scale metabolic model of Legionella pneumophila subsp. pneumophila: 13 reactions and 20 genes.
The model file names no subsystems; reactions are grouped by the subsystem or pathway that their identifiers have in BiGG, VMH, KEGG or MetaCyc, so a group may be only a fragment of its pathway.
Identifiers like lpn:lpg2664 are KEGG genes, often of other species, which seem to stand in for this genome's matching genes.

reaction | equation | compartment | EC | gene rule | PMID
Pyruvic Carboxylase | ATP + Pyruvate + H2CO3 => ADP + Phosphate + Oxaloacetate + H+ | cytosol | 6.4.1.1 | lpn:lpg2664 or lpp:lpp0531 or lpp:lpp2718 | -
Malate Dehydrogenase (Nad) | NAD + L-Malate <=> NADH + Oxaloacetate + H+ | cytosol | 1.1.1.299, 1.1.1.37 | lpn:lpg2352 | -
Citrate Synthase | H2O + Acetyl-CoA + Oxaloacetate => CoA + H+ + Citrate | cytosol | 2.3.3.1, 2.3.3.16, 2.3.3.3 | lph:LPV_1532 | -
Aconitate Hydratase | Citrate <=> H2O + cis-Aconitate | cytosol | 4.2.1.3, 4.2.1.4 | hyf:DTO96_101282 or lpp:lpp1659 | -
Aconitate Hydratase, Cytoplasmic, Putative / Citrate Hydro-Lyase/Aconitase, Putative | cis-Aconitate + H2O <=> Isocitrate | cytosol | 4.2.1.3 | hyf:DTO96_101282 or lpp:lpp1659 | -
Isocitrate:Nadp+ Oxidoreductase | Isocitrate + NADP <=> NADPH + H+ + Oxalosuccinate | cytosol | 1.1.1.42 | btr:BT_2082 or lph:LPV_0942 | -
IDH (ambiguous) | Oxalosuccinate + H+ => CO2 + 2-Oxoglutarate | cytosol | 1.1.1.42, 4.1.1.- | btr:BT_2082 or lph:LPV_0942 | -
2-Oxoglutarate Dehydrogenase E1 Component, Putative / Oxoglutarate Decarboxylase, Putative / Alpha-Ketoglutaric Dehydrogenase, Putative | 2-Oxoglutarate + TPP + H+ => 3-Carboxy-1-hydroxypropyl-ThPP + CO2 | cytosol | 1.2.4.2 | lpo:LPO_0607 | -
2-oxoglutarate dehydrogenase E1 component, putative / oxoglutarate decarboxylase, putative / alpha-ketoglutaric dehydrogenase, putative | 3-Carboxy-1-hydroxypropyl-ThPP + Enzyme N6-(lipoyl)lysine <=> S-Succinyldihydrolipoamide-E + TPP | cytosol | 1.2.4.2 | lpo:LPO_0607 | -
2-oxoacid dehydrogenase family protein | Succinyl-CoA + Dihydrolipoamide-E <=> S-Succinyldihydrolipoamide-E + CoA | cytosol | 2.3.1.61 | lpp:lpp0598 | -
Complex_II | Succinate + Q <=> QH2 + Fumarate | cytosol | 1.3.5.1 | lhk:LHK_02418 or lph:LPV_0641 or lpl:lp_3491 or lpp:lpp0594 or lph:LPV_0640 or lph:LPV_0637 | -
Fumarate Hydratase | L-Malate <=> H2O + Fumarate | cytosol | 4.2.1.2 | lph:LPV_3313 | -
Succinate Thiokinase | ATP + CoA + Succinate <=> ADP + Phosphate + Succinyl-CoA | cytosol | 6.2.1.5 | lpo:LPO_0609 or lph:LPV_0645 | -

Genes: lpo:LPO_0607, lpn:lpg2664, lpp:lpp0531, lpp:lpp2718, btr:BT_2082, lph:LPV_0942, lhk:LHK_02418, lph:LPV_0641, lpl:lp_3491, lpp:lpp0594, lph:LPV_0640, lph:LPV_0637, hyf:DTO96_101282, lpp:lpp1659, lpp:lpp0598, lph:LPV_3313, lpn:lpg2352, lph:LPV_1532, lpo:LPO_0609, lph:LPV_0645

Subsystem: Citrate cycle (TCA cycle)